# Cardiolipin Biosynthesis CL(a-13:0/i-13:0/21:0/22:0) (PW587925)

Organism: Bos taurus
Category: Metabolic
Propagated by homology from PW386507

## Summary
Cardiolipin (CL) is an important component of the inner mitochondrial membrane where it constitutes about 20% of the total lipid composition. It is essential for the optimal function of numerous enzymes that are involved in mitochondrial energy metabolism (Wikipedia). Cardiolipin biosynthesis occurs mainly in the mitochondria, but there also exists an alternative synthesis route for CDP-diacylglycerol that takes place in the endoplasmic reticulum. This second route may supplement this pathway. All membrane-localized enzymes are coloured dark green in the image. First, dihydroxyacetone phosphate (or glycerone phosphate) from glycolysis is used by the cytosolic enzyme glycerol-3-phosphate dehydrogenase [NAD(+)] to synthesize sn-glycerol 3-phosphate. Second, the mitochondrial outer membrane enzyme glycerol-3-phosphate acyltransferase esterifies an acyl-group to the sn-1 position of sn-glycerol 3-phosphate to form 1-acyl-sn-glycerol 3-phosphate (lysophosphatidic acid or LPA). Third, the enzyme 1-acyl-sn-glycerol-3-phosphate acyltransferase converts LPA into phosphatidic acid (PA or 1,2-diacyl-sn-glycerol 3-phosphate) by esterifying an acyl-group to the sn-2 position of the glycerol backbone. PA is then transferred to the inner mitochondrial membrane to continue cardiolipin synthesis. Fourth, magnesium-dependent phosphatidate cytidylyltransferase catalyzes the conversion of PA into CDP-diacylglycerol. Fifth, CDP-diacylglycerol--glycerol-3-phosphate 3-phosphatidyltransferase synthesizes phosphatidylglycerophosphate (PGP). Sixth, phosphatidylglycerophosphatase and protein-tyrosine phosphatase dephosphorylates PGP to form phosphatidylglycerol (PG). Last, cardiolipin synthase catalyzes the synthesis of cardiolipin by transferring a phosphatidyl group from a second CDP-diacylglycerol to PG. It requires a divalent metal cation cofactor.

## Reactions among these elements
1. Dihydroxyacetone phosphate + NADH => Glycerol 3-phosphate + NAD; catalysed by Glycerol-3-phosphate dehydrogenase [NAD(+)], cytoplasmic (GPD1)
2. Anteisotridecanoyl-CoA + Glycerol 3-phosphate => Coenzyme A + LysoPA(a-13:0/0:0); catalysed by Glycerol-3-phosphate acyltransferase
3. LysoPA(a-13:0/0:0) + Isotridecanoyl-CoA => PA(a-13:0/i-13:0) + Coenzyme A; catalysed by 1-Acyl-sn-glycerol-3-phosphate acyltransferase epsilon
4. Cytidine triphosphate + PA(a-13:0/i-13:0) => Pyrophosphate + CDP-DG(a-13:0/i-13:0); catalysed by Phosphatidate cytidylyltransferase 2
5. CDP-DG(a-13:0/i-13:0) + Glycerol 3-phosphate => PGP(a-13:0/i-13:0) + Cytidine monophosphate; catalysed by CDP-diacylglycerol--glycerol-3-phosphate 3-phosphatidyltransferase, mitochondrial

## Proteins
Glycerol-3-phosphate dehydrogenase [NAD(+)], cytoplasmic (GPD1, Q5EA88); Glycerol-3-phosphate dehydrogenase [NAD(+)], cytoplasmic (GPD1, Q2HJE6); Phosphatidate cytidylyltransferase 2 (CDS2, A0JNC1); CDP-diacylglycerol--glycerol-3-phosphate 3-phosphatidyltransferase, mitochondrial (PGS1, Q2KJ28); Glycerol-3-phosphate acyltransferase; 1-Acyl-sn-glycerol-3-phosphate acyltransferase epsilon; Phosphatidylglycerophosphatase and protein-tyrosine phosphatase 1; Cardiolipin synthase

## Genes in the diagram
GPAM, AGPAT4, PTPMT1, CRLS1

## Metabolites
Anteisotridecanoyl-CoA; CDP-DG(a-13:0/i-13:0); Coenzyme A; Cytidine monophosphate; Cytidine triphosphate; Dihydroxyacetone phosphate; Glycerol 3-phosphate; Hydrogen Ion; Isotridecanoyl-CoA; LysoPA(a-13:0/0:0); NAD; NADH; PA(a-13:0/i-13:0); PG(16:0/16:0); PGP(a-13:0/i-13:0); Phosphate; Pyrophosphate; Water